# Ribosome - Wolbachia endosymbiont of Ostrinia furnacalis
KEGG pathway wex03010
Organism: Wolbachia endosymbiont of Ostrinia furnacalis (Prokaryotes > Bacteria > Alphaproteobacteria > Wolbachia)
Derived from the reference map by orthology, which does not show that the pathway is active here.
Class: Genetic Information Processing > Translation

## Genes
  M1L25_000244: 16S ribosomal RNA [K01977]
  M1L25_000321: 23S ribosomal RNA [K01980]
  rrf (M1L25_000322): 5S ribosomal RNA [K01985]
  M1L25_000141: 30S ribosomal protein S1 [K02945]
  rpsB (M1L25_000728): 30S ribosomal protein S2 [K02967]
  rpsC (M1L25_000344): 30S ribosomal protein S3 [K02982]
  rpsD (M1L25_000549): 30S ribosomal protein S4 [K02986]
  rpsE (M1L25_000355): 30S ribosomal protein S5 [K02988]
  rpsF (M1L25_000892): 30S ribosomal protein S6 [K02990]
  rpsG (M1L25_001015): 30S ribosomal protein S7 [K02992]
  rpsH (M1L25_000352): 30S ribosomal protein S8 [K02994]
  rpsI (M1L25_000942): 30S ribosomal protein S9 [K02996]
  rpsJ (M1L25_000337): 30S ribosomal protein S10 [K02946]
  rpsK (M1L25_000360): 30S ribosomal protein S11 [K02948]
  rpsL (M1L25_001016): 30S ribosomal protein S12 [K02950]
  rpsM (M1L25_000359): 30S ribosomal protein S13 [K02952]
  rpsN (M1L25_000351): 30S ribosomal protein S14 [K02954]
  rpsO (M1L25_000012): 30S ribosomal protein S15 [K02956]
  rpsP (M1L25_001039): 30S ribosomal protein S16 [K02959]
  rpsQ (M1L25_000347): 30S ribosomal protein S17 [K02961]
  rpsR (M1L25_000891): 30S ribosomal protein S18 [K02963]
  rpsS (M1L25_000342): 30S ribosomal protein S19 [K02965]
  rpsT (M1L25_000829): 30S ribosomal protein S20 [K02968]
  rpsU (M1L25_000957): 30S ribosomal protein S21 [K02970]
  rplA (M1L25_001008): 50S ribosomal protein L1 [K02863]
  rplB (M1L25_000341): 50S ribosomal protein L2 [K02886]
  rplC (M1L25_000338): 50S ribosomal protein L3 [K02906]
  rplD (M1L25_000339): 50S ribosomal protein L4 [K02926]
  rplE (M1L25_000350): 50S ribosomal protein L5 [K02931]
  rplF (M1L25_000353): 50S ribosomal protein L6 [K02933]
  rplI (M1L25_000890): 50S ribosomal protein L9 [K02939]
  rplJ (M1L25_001007): 50S ribosomal protein L10 [K02864]
  M1L25_001009: 50S ribosomal protein L11 [K02867]
  rplL (M1L25_001006): 50S ribosomal protein L7/L12 [K02935]
  rplM (M1L25_000943): 50S ribosomal protein L13 [K02871]
  rplN (M1L25_000348): 50S ribosomal protein L14 [K02874]
  rplO (M1L25_000356): 50S ribosomal protein L15 [K02876]
  rplP (M1L25_000345): 50S ribosomal protein L16 [K02878]
  rplQ (M1L25_000362): 50S ribosomal protein L17 [K02879]
  rplR (M1L25_000354): 50S ribosomal protein L18 [K02881]
  rplS (M1L25_000154): 50S ribosomal protein L19 [K02884]
  rplT (M1L25_001153): 50S ribosomal protein L20 [K02887]
  rplU (M1L25_000310): 50S ribosomal protein L21 [K02888]
  rplV (M1L25_000343): 50S ribosomal protein L22 [K02890]
  M1L25_000340: 50S ribosomal protein L23 [K02892]
  rplX (M1L25_000349): 50S ribosomal protein L24 [K02895]
  M1L25_000200: 50S ribosomal protein L25/general stress protein Ctc [K02897]
  rpmA (M1L25_000311): 50S ribosomal protein L27 [K02899]
  rpmB (M1L25_000545): 50S ribosomal protein L28 [K02902]
  rpmC (M1L25_000346): 50S ribosomal protein L29 [K02904]
  rpmE (M1L25_000969): 50S ribosomal protein L31 [K02909]
  rpmF (M1L25_000127): 50S ribosomal protein L32 [K02911]
  rpmG (M1L25_000638): 50S ribosomal protein L33 [K02913]
  rpmH (M1L25_000325): 50S ribosomal protein L34 [K02914]
  rpmI (M1L25_001152): 50S ribosomal protein L35 [K02916]
  ykgO (M1L25_001142): type B 50S ribosomal protein L36 [K02919]
